One subsystem of Rectum.out.p_ctg.gfa.seq.fa.len.linear.fa.bin.1402 (ParkinsonLab/ChickenGIT_modeling), a genome-scale metabolic model of an organism or community that the file does not name: 6 reactions and 3 genes.

reaction | equation | compartment | EC | gene rule | PMID
2-phospho-D-glycerate hydro-lyase (phosphoenolpyruvate-forming) | 2-Phospho-D-glycerate <=> H2O + Phosphoenolpyruvate | cytosol | 4.2.1.11 | Rectum_out_p_ctg_gfa_seq_fa_len_linear_f_1181175_1179877 | -
2,3-bisphospho-D-glycerate 2-phosphohydrolase | H2O + DPG => Phosphate + 2 H+ + 3-Phosphoglycerate | cytosol | 5.4.2.11, 3.1.3.13 | Rectum_out_p_ctg_gfa_seq_fa_len_linear_f_781064_780372 | -
2-Phospho-D-glycerate 2,3-phosphomutase | 2-Phospho-D-glycerate <=> 3-Phosphoglycerate | cytosol | 5.4.2.12 | Rectum_out_p_ctg_gfa_seq_fa_len_linear_f_1183261_1181948 or Rectum_out_p_ctg_gfa_seq_fa_len_linear_f_781064_780372 | -
3-Phospho-D-erythronate hydro-lyase | 3-Phospho-D-erythronate <=> H2O + Phosphoenol-4-deoxy-3-tetrulosonate | cytosol | 4.2.1.11 | Rectum_out_p_ctg_gfa_seq_fa_len_linear_f_1181175_1179877 | -
5,10-Methylenetetrahydrofolate:glycine hydroxymethyltransferase | H2O + Glycine + 5-10-Methylenetetrahydrofolate <=> Tetrahydrofolate + L-Serine | cytosol | 2.1.2.1 | - | -
5,10-methylenetetrahydromethanopterin:glycine hydroxymethyltransferase | L-Serine + H4MPT => H2O + Glycine + 5,10-Methylenetetrahydromethanopterin | cytosol | 2.1.2.1 | - | - Closed in the default model.

Subsystem: formaldehyde assimilation I (serine pathway)